One subsystem of Aliivibrio_sp_A11_bc57_testmultiplegenomes (TheMEMOLab/SalmonMicrobialGenomeAtlas_SMGA), a genome-scale metabolic model of an organism or community that the file does not name: 8 reactions and 7 genes.

reaction | equation | compartment | EC | gene rule | PMID
8-amino-7-oxononanoate synthase | L-alanine + H+ + Pimeloyl-CoA <=> 8-Amino-7-oxononanoate + CO2 + CoA | cytosol | 2.3.1.47 | Aliivibrio_sp._A11_bc57__testmultiplegenomes.RAST.CDS.3908 | -
adenosylmethionine-8-amino-7-oxononanoate transaminase | 8-Amino-7-oxononanoate + S-Adenosyl-L-methionine <=> S-Adenosyl-4-methylthio-2-oxobutanoate + 7,8-Diaminononanoate | cytosol | 2.6.1.62 | Aliivibrio_sp._A11_bc57__testmultiplegenomes.RAST.CDS.3910 | -
dethiobiotin synthase | ATP + CO2 + 7,8-Diaminononanoate => ADP + Dethiobiotin + 3 H+ + phosphate | cytosol | 6.3.3.3 | Aliivibrio_sp._A11_bc57__testmultiplegenomes.RAST.CDS.3906 | -
biotin-[acetyl-CoA-carboxylase] ligase, irreversible | Biotinyl-5-AMP + Diphosphate => ATP + Biotin + H+ | cytosol | - | Aliivibrio_sp._A11_bc57__testmultiplegenomes.RAST.CDS.2400 | -
Biotin sulfoxide reductase | d-biotin d-sulfoxide + H+ + NADH => Biotin + H2O + NAD+ | cytosol | - | Aliivibrio_sp._A11_bc57__testmultiplegenomes.RAST.CDS.3189 or Aliivibrio_sp._A11_bc57__testmultiplegenomes.RAST.CDS.3189 or Aliivibrio_sp._A11_bc57__testmultiplegenomes.RAST.CDS.3189 | -
Biotin sulfoxide reductase | d-biotin d-sulfoxide + H+ + NADPH => Biotin + H2O + NADP+ | cytosol | 1.-.-.- | Aliivibrio_sp._A11_bc57__testmultiplegenomes.RAST.CDS.3189 or Aliivibrio_sp._A11_bc57__testmultiplegenomes.RAST.CDS.3189 | -
Holocarboxylase Synthestase (Biotin Protein Ligase) | Apocarboxylase (Lys residue) + Biotinyl-5-AMP => AMP + Holocarboxylase (biotin covalent bound to Lys residue of apoC) + H+ | cytosol | - | Aliivibrio_sp._A11_bc57__testmultiplegenomes.RAST.CDS.2400 | -
biotin-carboxyl-carrier-protein:carbon-dioxide ligase (ADP-forming) | Holocarboxylase (biotin covalent bound to Lys residue of apoC) + ATP + Bicarbonate => ADP + Carboxybiotin-carboxyl-carrier protein + H+ + phosphate | cytosol | - | Aliivibrio_sp._A11_bc57__testmultiplegenomes.RAST.CDS.2400 and Aliivibrio_sp._A11_bc57__testmultiplegenomes.RAST.CDS.2440 and Aliivibrio_sp._A11_bc57__testmultiplegenomes.RAST.CDS.2439 | -

Subsystem: Biotin metabolism